370_genome (pavan-kumar-s/community_modelling): purine nucleobases degradation II (anaerobic)
Organism: an organism or community that the file does not name
9 reactions and 4 genes.

1. acetyl-CoA:phosphate acetyltransferase, EC 2.3.1.8
   Phosphate + Acetyl-CoA ⇌ CoA + Acetylphosphate  (cytosol)
   Genes: NODE_1_379275_378313

2. ATP:acetate phosphotransferase, EC 2.7.2.15, 2.7.2.1
   ATP + Acetate ⇌ ADP + Acetylphosphate  (cytosol)
   Genes: NODE_1_378172_376988

3. 5,10-methylenetetrahydrofolate:NADP+ oxidoreductase, EC 1.5.1.5
   NADP + 5-10-Methylenetetrahydrofolate ⇌ NADPH + 5-10-Methenyltetrahydrofolate  (cytosol)
   Genes: NODE_1_348089_348964

4. 5,10-Methenyltetrahydrofolate 5-hydrolase(decyclizing), EC 3.5.4.9
   H2O + 5-10-Methenyltetrahydrofolate ⇌ H+ + 10-Formyltetrahydrofolate  (cytosol)
   Genes: NODE_1_348089_348964

5. L-serine ammonia-lyase, EC 4.3.1.17, 4.2.1.13
   L-Serine → Pyruvate + NH3  (cytosol)
   Genes: NODE_3_527812_528996

6. L-Serine hydro-lyase (deaminating), EC 4.3.1.17, 4.2.1.13
   L-Serine ⇌ H2O + Dehydroalanine  (cytosol)
   Genes: NODE_3_527812_528996

7. 2-Aminoacrylate aminohydrolase, EC 4.3.1.17, 4.2.1.13
   H2O + Dehydroalanine → Pyruvate + NH3  (cytosol)
   Genes: NODE_3_527812_528996

8. 5,10-Methylenetetrahydrofolate:glycine hydroxymethyltransferase, EC 2.1.2.1
   H2O + Glycine + 5-10-Methylenetetrahydrofolate ⇌ L-Serine + Tetrahydrofolate  (cytosol)

9. 5,10-methylenetetrahydromethanopterin:glycine hydroxymethyltransferase, EC 2.1.2.1
   L-Serine + H4MPT → H2O + Glycine + 5,10-Methylenetetrahydromethanopterin  (cytosol) Closed in the default model.

Genes: NODE_3_527812_528996, NODE_1_379275_378313, NODE_1_378172_376988, NODE_1_348089_348964